Transport in an organism or community that the file does not name
Subsystem of bin_151 (hariszaf/microbetag), a genome-scale metabolic model of an organism or community that the file does not name. It holds 122 reactions and 139 genes.
The model file names no subsystems; reactions are grouped by the subsystem or pathway that their identifiers have in BiGG, VMH, KEGG or MetaCyc, so a group may be only a fragment of its pathway.

reaction | equation | compartment | EC | gene rule | PMID
Transport of dicarboxylates, extracellular | H+ [extracellular space] + Fumarate [extracellular space] ⇌ Fumarate [cytosol] + H+ [cytosol] | several | 2.A.56.-.- | bin_151.peg.2360 or bin_151.peg.1951 or bin_151.peg.2233 | -
Transport of succinate, extracellular | Succinate [extracellular space] + H+ [extracellular space] ⇌ Succinate [cytosol] + H+ [cytosol] | several | 2.A.56.-.- | bin_151.peg.2360 or bin_151.peg.1951 or bin_151.peg.2233 | -
L-methionine R-oxide transport via ABC system | L-methionine R-oxide [extracellular space] + H2O [cytosol] + ATP [cytosol] → L-methionine R-oxide [cytosol] + ADP [cytosol] + Phosphate [cytosol] + H+ [cytosol] | several | - | (bin_151.peg.2486 or bin_151.peg.2460) and bin_151.peg.2459 | -
Lead (Pb+2) ABC transporter | Pb [cytosol] + H2O [cytosol] + ATP [cytosol] → Pb [extracellular space] + ADP [cytosol] + Phosphate [cytosol] + H+ [cytosol] | several | - | bin_151.peg.2187 or bin_151.peg.1808 or bin_151.peg.2650 or bin_151.peg.2032 or bin_151.peg.1436 | -
arsenobetaine transport in via proton symport | ARSENOBETAINE [extracellular space] + H+ [extracellular space] ⇌ ARSENOBETAINE [cytosol] + H+ [cytosol] | several | - | bin_151.peg.2272 or bin_151.peg.550 | -
oligopeptide-transporting ATPase | L-alanylglycine [extracellular space] + H2O [cytosol] + ATP [cytosol] → L-alanylglycine [cytosol] + ADP [cytosol] + Phosphate [cytosol] + H+ [cytosol] | several | 3.6.3.23, 3.A.1.5.- | bin_151.peg.2302 or bin_151.peg.1450 or bin_151.peg.557 or bin_151.peg.1189 or bin_151.peg.2578 or bin_151.peg.1502 | -
Dipeptide transport via ABC system (ala-thr) | ala-L-Thr-L [extracellular space] + H2O [cytosol] + ATP [cytosol] → ala-L-Thr-L [cytosol] + ADP [cytosol] + Phosphate [cytosol] + H+ [cytosol] | several | 3.A.1.5.- | bin_151.peg.2302 or bin_151.peg.1450 or bin_151.peg.557 or bin_151.peg.1189 or bin_151.peg.2578 or bin_151.peg.1502 | -
phosphate ABC transporter permease protein | PPi [cytosol] + H+ [cytosol] → PPi [extracellular space] + H+ [extracellular space] | several | - | bin_151.peg.2023 | -
Dipeptide transport via ABC system (ala-glu) | ala-L-glu-L [extracellular space] + H2O [cytosol] + ATP [cytosol] → ala-L-glu-L [cytosol] + ADP [cytosol] + Phosphate [cytosol] + H+ [cytosol] | several | 3.A.1.5.- | bin_151.peg.2302 or bin_151.peg.1450 or bin_151.peg.557 or bin_151.peg.1189 or bin_151.peg.2578 or bin_151.peg.1502 | -
salicin transport via PEP:Pyr PTS | Phosphoenolpyruvate [cytosol] + Salicin [extracellular space] ⇌ Salicin-6P [cytosol] + Pyruvate [cytosol] | several | - | bin_151.peg.471 | -
D-glucosamine transport via PEP:Pyr PTS | GLUM [extracellular space] + Phosphoenolpyruvate [cytosol] ⇌ D-Glucosamine phosphate [cytosol] + Pyruvate [cytosol] | several | - | bin_151.peg.471 | -
D-fructose transport via PEP:Pyr PTS | D-Fructose [extracellular space] + Phosphoenolpyruvate [cytosol] ⇌ D-fructose-1-phosphate [cytosol] + Pyruvate [cytosol] | several | - | bin_151.peg.471 | -
mannitol transport via PEP:Pyr PTS | D-Mannitol [extracellular space] + Phosphoenolpyruvate [cytosol] ⇌ D-mannitol-1-phosphate [cytosol] + Pyruvate [cytosol] | several | - | bin_151.peg.471 | -
maltose transport via PEP:Pyr PTS | Maltose [extracellular space] + Phosphoenolpyruvate [cytosol] ⇌ maltose-6-phosphate [cytosol] + Pyruvate [cytosol] | several | - | bin_151.peg.471 | -
sucrose transport via PEP:Pyr PTS | Sucrose [extracellular space] + Phosphoenolpyruvate [cytosol] ⇌ 6-Phosphosucrose [cytosol] + Pyruvate [cytosol] | several | - | bin_151.peg.471 | -
Galactitol transport via PEP:Pyr PTS | Dulcose [extracellular space] + Phosphoenolpyruvate [cytosol] ⇌ Galactitol 1-phosphate [cytosol] + Pyruvate [cytosol] | several | - | bin_151.peg.471 | -
N-Acetyl-D-glucosamine transport via PEP:Pyr PTS | N-Acetyl-D-glucosamine [extracellular space] + Phosphoenolpyruvate [cytosol] ⇌ Pyruvate [cytosol] + N-Acetyl-D-glucosamine 6-phosphate [cytosol] | several | - | bin_151.peg.471 | -
arbutin transport via PEP:Pyr PTS | Ursin [extracellular space] + Phosphoenolpyruvate [cytosol] ⇌ Arbutin-6P [cytosol] + Pyruvate [cytosol] | several | - | bin_151.peg.471 | -
D-sorbitol transport via PEP:Pyr PTS (periplasm) | Sorbitol [extracellular space] + Phosphoenolpyruvate [cytosol] ⇌ Sorbitol 6-phosphate [cytosol] + Pyruvate [cytosol] | several | - | bin_151.peg.471 | -
D-mannose transport via PEP:Pyr PTS | D-Mannose [extracellular space] + Phosphoenolpyruvate [cytosol] ⇌ D-mannose-6-phosphate [cytosol] + Pyruvate [cytosol] | several | - | bin_151.peg.471 | -
D-glucose transport via PEP:Pyr PTS | D-Glucose [extracellular space] + Phosphoenolpyruvate [cytosol] ⇌ D-glucose-6-phosphate [cytosol] + Pyruvate [cytosol] | several | - | bin_151.peg.470 or bin_151.peg.471 | -
trehalose transport via PEP:Pyr PTS | TRHL [extracellular space] + Phosphoenolpyruvate [cytosol] ⇌ Pyruvate [cytosol] + Trehalose 6-phosphate [cytosol] | several | - | bin_151.peg.471 | -
Na+/Proline-L symporter | L-Proline [extracellular space] + Na+ [extracellular space] ⇌ L-Proline [cytosol] + Na+ [cytosol] | several | - | bin_151.peg.1171 | -
Cadmium-translocating P-type ATPase | Cd2+ [cytosol] + H2O [cytosol] + ATP [cytosol] → Cd2+ [extracellular space] + ADP [cytosol] + Phosphate [cytosol] + H+ [cytosol] | several | 3.6.3.3, 3.6.3.46, 3.A.3.-.- | bin_151.peg.2187 or bin_151.peg.1808 or bin_151.peg.2650 or bin_151.peg.2032 or bin_151.peg.1436 | -
Cob(1)alamin transport via ABC system (periplasm) | Cbl [extracellular space] + H2O [cytosol] + ATP [cytosol] → Cbl [cytosol] + ADP [cytosol] + Phosphate [cytosol] + H+ [cytosol] | several | 3.6.3.33 | bin_151.peg.801 or bin_151.peg.1587 or bin_151.peg.2393 or bin_151.peg.800 | -
Na+/glutamate symport | L-Glutamate [extracellular space] + Na+ [extracellular space] ⇌ L-Glutamate [cytosol] + Na+ [cytosol] | several | - | bin_151.peg.1224 | -
GLUt2 | L-Glutamate [extracellular space] + H+ [extracellular space] ⇌ L-Glutamate [cytosol] + H+ [cytosol] | several | - | bin_151.peg.1224 | -
nonpolar-amino-acid-transporting ATPase | L-Leucine [extracellular space] + H2O [cytosol] + ATP [cytosol] → L-Leucine [cytosol] + ADP [cytosol] + Phosphate [cytosol] + H+ [cytosol] | several | 3.6.3.22 | bin_151.peg.456 or bin_151.peg.2769 or bin_151.peg.1646 or bin_151.peg.2768 or bin_151.peg.2767 | -
oligopeptide-transporting ATPase | Cys-Gly [extracellular space] + H2O [cytosol] + ATP [cytosol] → Cys-Gly [cytosol] + ADP [cytosol] + Phosphate [cytosol] + H+ [cytosol] | several | 3.6.3.23, 3.A.1.5.- | bin_151.peg.2314 or bin_151.peg.2617 or bin_151.peg.1287 or bin_151.peg.2131 or bin_151.peg.763 or bin_151.peg.2302 or bin_151.peg.1450 or bin_151.peg.557 or bin_151.peg.1189 or bin_151.peg.2578 or bin_151.peg.2502 or bin_151.peg.2132 or bin_151.peg.1574 or bin_151.peg.1502 or bin_151.peg.1838 or bin_151.peg.1191 or bin_151.peg.1821 or bin_151.peg.2304 or bin_151.peg.2580 or bin_151.peg.543 or bin_151.peg.2130 or bin_151.peg.764 or bin_151.peg.1468 | -
arginine/ornithine antiporter (periplasm) | L-Arginine [extracellular space] + Ornithine [cytosol] ⇌ Ornithine [extracellular space] + L-Arginine [cytosol] | several | - | bin_151.peg.1607 or bin_151.peg.2286 or bin_151.peg.321 | -
nickel transport via ABC system | Ni2+ [extracellular space] + H2O [cytosol] + ATP [cytosol] → Ni2+ [cytosol] + ADP [cytosol] + Phosphate [cytosol] + H+ [cytosol] | several | 3.6.3.24, 7.2.2.i | bin_151.peg.1286 or bin_151.peg.1572 or bin_151.peg.1562 or bin_151.peg.2579 or bin_151.peg.2303 or bin_151.peg.1822 or bin_151.peg.1573 or bin_151.peg.1190 or bin_151.peg.1467 | -
potassium irreversible transport via proton symporter | K+ [extracellular space] + H+ [extracellular space] ⇌ K+ [cytosol] + H+ [cytosol] | several | 2.A.37.-.- | bin_151.peg.1875 | -
oligopeptide-transporting ATPase | Gly-Met [extracellular space] + H2O [cytosol] + ATP [cytosol] → Gly-Met [cytosol] + ADP [cytosol] + Phosphate [cytosol] + H+ [cytosol] | several | 3.6.3.23, 3.A.1.5.- | bin_151.peg.2302 or bin_151.peg.1450 or bin_151.peg.557 or bin_151.peg.1189 or bin_151.peg.2578 or bin_151.peg.1502 | -
phosphate-transporting ATPase | Phosphate [extracellular space] + H2O [cytosol] + ATP [cytosol] → ADP [cytosol] + 2 Phosphate [cytosol] + H+ [cytosol] | several | 3.6.3.27, 3.A.1.7.-, 7.3.2.1 | bin_151.peg.842 or bin_151.peg.1894 or bin_151.peg.364 or bin_151.peg.690 or bin_151.peg.691 or bin_151.peg.692 | -
nonpolar-amino-acid-transporting ATPase | L-Methionine [extracellular space] + H2O [cytosol] + ATP [cytosol] → L-Methionine [cytosol] + ADP [cytosol] + Phosphate [cytosol] + H+ [cytosol] | several | 3.6.3.22 | bin_151.peg.2487 or ((bin_151.peg.2486 or bin_151.peg.2460) and bin_151.peg.2459) | -
zinc transport via ABC system | Zn2+ [extracellular space] + H2O [cytosol] + ATP [cytosol] → Zn2+ [cytosol] + ADP [cytosol] + Phosphate [cytosol] + H+ [cytosol] | several | 3.A.1.15.-, 7.2.2.s | (bin_151.peg.396 and bin_151.peg.4) or bin_151.peg.5 | -
oligopeptide-transporting ATPase | ala-L-asp-L [extracellular space] + H2O [cytosol] + ATP [cytosol] → ala-L-asp-L [cytosol] + ADP [cytosol] + Phosphate [cytosol] + H+ [cytosol] | several | 3.6.3.23, 3.A.1.5.- | bin_151.peg.2302 or bin_151.peg.1450 or bin_151.peg.557 or bin_151.peg.1189 or bin_151.peg.2578 or bin_151.peg.1502 | -
Gly-Phe ABC transporters | Gly-Phe [extracellular space] + H2O [cytosol] + ATP [cytosol] → ADP [cytosol] + Phosphate [cytosol] + H+ [cytosol] + Gly-Phe [cytosol] | several | 3.A.1.5.- | bin_151.peg.2302 or bin_151.peg.1450 or bin_151.peg.557 or bin_151.peg.1189 or bin_151.peg.2578 or bin_151.peg.1502 | -
D-methionine transport via ABC system | D-Methionine [extracellular space] + H2O [cytosol] + ATP [cytosol] → D-Methionine [cytosol] + ADP [cytosol] + Phosphate [cytosol] + H+ [cytosol] | several | 7.4.2.j | (bin_151.peg.2486 or bin_151.peg.2460) and bin_151.peg.2459 | -
Aspartate-H+ symport | L-Aspartate [extracellular space] + H+ [extracellular space] ⇌ L-Aspartate [cytosol] + H+ [cytosol] | several | - | bin_151.peg.1224 | -
Butyro-betaine ABC transport | Butyro-betaine [extracellular space] + H2O [cytosol] + ATP [cytosol] → Butyro-betaine [cytosol] + ADP [cytosol] + Phosphate [cytosol] + H+ [cytosol] | several | - | bin_151.peg.918 | -
Gly-Cys ABC transporters | Gly-Cys [extracellular space] + H2O [cytosol] + ATP [cytosol] → ADP [cytosol] + Phosphate [cytosol] + H+ [cytosol] + Gly-Cys [cytosol] | several | 3.A.1.5.- | bin_151.peg.2302 or bin_151.peg.1450 or bin_151.peg.557 or bin_151.peg.1189 or bin_151.peg.2578 or bin_151.peg.1502 or bin_151.peg.765 or bin_151.peg.1571 or bin_151.peg.2129 or bin_151.peg.542 or bin_151.peg.2581 or bin_151.peg.3 or bin_151.peg.390 or bin_151.peg.766 or bin_151.peg.2128 | -
Xanthine ion-coupled transport | XAN [extracellular space] + H+ [extracellular space] ⇌ H+ [cytosol] + XAN [cytosol] | several | 2.A.40.-.- | bin_151.peg.1276 | -
NADH dehydrogenase (ubiquinone-8 & 3.5 protons) | Ubiquinone-8 [cytosol] + NADH [cytosol] + 4.5 H+ [cytosol] ⇌ Ubiquinol-8 [cytosol] + NAD [cytosol] + 3.5 H+ [extracellular space] | several | 1.6.5.3 | bin_151.peg.160 and bin_151.peg.2206 and bin_151.peg.2207 and bin_151.peg.159 and bin_151.peg.2208 and bin_151.peg.1959 | -
oligopeptide-transporting ATPase | Gly-Gln [extracellular space] + H2O [cytosol] + ATP [cytosol] → ADP [cytosol] + Phosphate [cytosol] + H+ [cytosol] + Gly-Gln [cytosol] | several | 3.6.3.23, 3.A.1.5.- | bin_151.peg.2302 or bin_151.peg.1450 or bin_151.peg.557 or bin_151.peg.1189 or bin_151.peg.2578 or bin_151.peg.1502 | -
riboflavin transport in via proton symport | Riboflavin [extracellular space] + H+ [extracellular space] ⇌ H+ [cytosol] + Riboflavin [cytosol] | several | - | bin_151.peg.659 or bin_151.peg.858 | -
iron (II) transport via diffusion (extracellular to periplasm) | Fe2+ [cytosol] ⇌ Fe2+ [extracellular space] | several | - | bin_151.peg.7 or bin_151.peg.1655 or bin_151.peg.1494 or bin_151.peg.2102 | -
monosaccharide-transporting ATPase | Thyminose [extracellular space] + H2O [cytosol] + ATP [cytosol] → Thyminose [cytosol] + ADP [cytosol] + Phosphate [cytosol] + H+ [cytosol] | several | 3.6.3.17 | bin_151.peg.2116 and bin_151.peg.2118 | -
Maltose-ABC transport | H2O [cytosol] + ATP [cytosol] + Maltose [extracellular space] → ADP [cytosol] + Phosphate [cytosol] + H+ [cytosol] + Maltose [cytosol] | several | 3.6.3.18, 3.6.3.19, 3.A.1.1.- | bin_151.peg.1625 | -
acetoacetate transport via proton symport | Acetoacetate [extracellular space] + H+ [extracellular space] ⇌ H+ [cytosol] + Acetoacetate [cytosol] | several | - | bin_151.peg.1734 | -
Butyrate transport via proton symport, reversible | Butyrate [extracellular space] + H+ [extracellular space] ⇌ H+ [cytosol] + Butyrate [cytosol] | several | - | bin_151.peg.1734 | -
L-lactate reversible transport via proton symport | L-Lactate [extracellular space] + H+ [extracellular space] ⇌ H+ [cytosol] + L-Lactate [cytosol] | several | - | bin_151.peg.1600 or bin_151.peg.1164 | -
Glycine betaine transport via ABC system | BET [extracellular space] + H2O [cytosol] + ATP [cytosol] → BET [cytosol] + ADP [cytosol] + Phosphate [cytosol] + H+ [cytosol] | several | 3.A.1.12.- | bin_151.peg.528 or bin_151.peg.918 or bin_151.peg.2542 or bin_151.peg.527 or bin_151.peg.529 | -
Glycine betaine transport via proton symport, reversible | H+ [extracellular space] + BET [extracellular space] ⇌ H+ [cytosol] + BET [cytosol] | several | 2.A.1.6.- | bin_151.peg.2272 or bin_151.peg.550 | -
Inorganic phosphate transporter | Phosphate [cytosol] + H+ [cytosol] → Phosphate [extracellular space] + H+ [extracellular space] | several | 2.A.20.-.- | bin_151.peg.2023 | -
L-tryptophan transport in via proton symport | L-Tryptophan [extracellular space] + H+ [extracellular space] ⇌ L-Tryptophan [cytosol] + H+ [cytosol] | several | 2.A.3.1.- | bin_151.peg.761 | -
formate transport in via proton symport | Formate [extracellular space] + H+ [extracellular space] ⇌ Formate [cytosol] + H+ [cytosol] | several | - | bin_151.peg.392 | -
Gly-Try ABC transporters | Gly-Tyr [extracellular space] + H2O [cytosol] + ATP [cytosol] → ADP [cytosol] + Phosphate [cytosol] + H+ [cytosol] + Gly-Tyr [cytosol] | several | 3.A.1.5.- | bin_151.peg.2302 or bin_151.peg.1450 or bin_151.peg.557 or bin_151.peg.1189 or bin_151.peg.2578 or bin_151.peg.1502 | -
Proton sodium antiport | H+ [cytosol] + Na+ [extracellular space] ⇌ H+ [extracellular space] + Na+ [cytosol] | several | - | ((bin_151.peg.2451 or bin_151.peg.2017 or bin_151.peg.2785 or bin_151.peg.2786) and (bin_151.peg.262 or bin_151.peg.484 or bin_151.peg.2593 or bin_151.peg.2342 or bin_151.peg.1985 or bin_151.peg.844 or bin_151.peg.2329 or bin_151.peg.2292 or bin_151.peg.394)) or bin_151.peg.262 or bin_151.peg.484 or bin_151.peg.2593 or bin_151.peg.2342 or bin_151.peg.1985 or bin_151.peg.844 or bin_151.peg.2329 or bin_151.peg.2292 or bin_151.peg.394 | -
Nitrate reductase (Menaquinol-8) (periplasm) | Nitrate [cytosol] + 2 H+ [cytosol] + Menaquinol 8 [cytosol] ⇌ H2O [cytosol] + 2 H+ [extracellular space] + Nitrite [cytosol] + Menaquinone 8 [cytosol] | several | - | bin_151.peg.1432 | -
Nitrate reductase cytochrome-c type (2 protons translocated) | Cytochrome-C-red [cytosol] + 3 H+ [extracellular space] + Nitrate [cytosol] ⇌ Cytochrome-C-ox [cytosol] + H2O [cytosol] + Nitrite [cytosol] | several | - | bin_151.peg.1432 | -
nonpolar-amino-acid-transporting ATPase | H2O [cytosol] + ATP [cytosol] + L-Proline [extracellular space] → ADP [cytosol] + Phosphate [cytosol] + H+ [cytosol] + L-Proline [cytosol] | several | 3.6.3.22 | bin_151.peg.528 or bin_151.peg.2542 or bin_151.peg.527 or bin_151.peg.529 | -
arsenobetaine transport in via ABC system | H2O [cytosol] + ATP [cytosol] + ARSENOBETAINE [extracellular space] → ADP [cytosol] + Phosphate [cytosol] + H+ [cytosol] + ARSENOBETAINE [cytosol] | several | - | bin_151.peg.918 | -
L-methionine S-oxide transport via ABC system | L-Methionine S-oxide [extracellular space] + H2O [cytosol] + ATP [cytosol] → ADP [cytosol] + Phosphate [cytosol] + H+ [cytosol] + L-Methionine S-oxide [cytosol] | several | - | (bin_151.peg.2486 or bin_151.peg.2460) and bin_151.peg.2459 | -
Mercury (Hg+2) ABC transporter (periplasm) | Hg2+ [cytosol] + H2O [cytosol] + ATP [cytosol] → Hg2+ [extracellular space] + ADP [cytosol] + Phosphate [cytosol] + H+ [cytosol] | several | - | bin_151.peg.2187 or bin_151.peg.1808 or bin_151.peg.2650 or bin_151.peg.2032 or bin_151.peg.1436 | -
oligopeptide-transporting ATPase | Ala-Leu [extracellular space] + H2O [cytosol] + ATP [cytosol] → ADP [cytosol] + Phosphate [cytosol] + H+ [cytosol] + Ala-Leu [cytosol] | several | 3.6.3.23, 3.A.1.5.- | bin_151.peg.2302 or bin_151.peg.1450 or bin_151.peg.557 or bin_151.peg.1189 or bin_151.peg.2578 or bin_151.peg.1502 | -
oligopeptide-transporting ATPase | gly-asp-L [extracellular space] + H2O [cytosol] + ATP [cytosol] → ADP [cytosol] + Phosphate [cytosol] + H+ [cytosol] + gly-asp-L [cytosol] | several | 3.6.3.23 | bin_151.peg.2302 or bin_151.peg.1450 or bin_151.peg.557 or bin_151.peg.1189 or bin_151.peg.2578 or bin_151.peg.1502 | -
phosphate transport in/out via three Na+ symporter | Phosphate [extracellular space] + 3 Na+ [extracellular space] ⇌ Phosphate [cytosol] + 3 Na+ [cytosol] | several | 2.A.58.-.- | bin_151.peg.695 | -
Crotono-betaine ABC transport | crotonobetaine [extracellular space] + H2O [cytosol] + ATP [cytosol] → crotonobetaine [cytosol] + ADP [cytosol] + Phosphate [cytosol] + H+ [cytosol] | several | - | bin_151.peg.918 | -
Dipeptide transport via ABC system (gly-pro-L) | gly-pro-L [extracellular space] + H2O [cytosol] + ATP [cytosol] → ADP [cytosol] + Phosphate [cytosol] + H+ [cytosol] + gly-pro-L [cytosol] | several | 3.A.1.5.- | bin_151.peg.2302 or bin_151.peg.1450 or bin_151.peg.557 or bin_151.peg.1189 or bin_151.peg.2578 or bin_151.peg.1502 | -
sulfate transport in via proton symport | Sulfate [extracellular space] + H+ [extracellular space] ⇌ Sulfate [cytosol] + H+ [cytosol] | several | 2.A.53.-.- | bin_151.peg.2484 or bin_151.peg.2615 | -
Gly-Leu ABC transporters | Gly-Leu [extracellular space] + H2O [cytosol] + ATP [cytosol] → ADP [cytosol] + Phosphate [cytosol] + H+ [cytosol] + Gly-Leu [cytosol] | several | 3.A.1.5.- | bin_151.peg.2302 or bin_151.peg.1450 or bin_151.peg.557 or bin_151.peg.1189 or bin_151.peg.2578 or bin_151.peg.1502 | -
nonpolar-amino-acid-transporting ATPase | L-Isoleucine [extracellular space] + H2O [cytosol] + ATP [cytosol] → ADP [cytosol] + Phosphate [cytosol] + H+ [cytosol] + L-Isoleucine [cytosol] | several | 3.6.3.22 | bin_151.peg.1646 or bin_151.peg.456 or bin_151.peg.2768 or bin_151.peg.2767 or bin_151.peg.2769 | -
Biotin ABC transporter | BIOT [extracellular space] + H2O [cytosol] + ATP [cytosol] → ADP [cytosol] + Phosphate [cytosol] + H+ [cytosol] + BIOT [cytosol] | several | - | bin_151.peg.78 | -
potassium transport out via proton antiport | H+ [extracellular space] + K+ [cytosol] ⇌ H+ [cytosol] + K+ [extracellular space] | several | 2.A.37.-.- | bin_151.peg.1876 | -
Vitamin ABC transport | Vitamin B12 [extracellular space] + H2O [cytosol] + ATP [cytosol] → Vitamin B12 [cytosol] + ADP [cytosol] + Phosphate [cytosol] + H+ [cytosol] | several | - | bin_151.peg.801 or bin_151.peg.1587 or bin_151.peg.2393 or bin_151.peg.800 | -
Dipeptide transport via ABC system (gly-glu) | gly-glu-L [extracellular space] + H2O [cytosol] + ATP [cytosol] → ADP [cytosol] + Phosphate [cytosol] + H+ [cytosol] + gly-glu-L [cytosol] | several | - | bin_151.peg.2302 or bin_151.peg.1450 or bin_151.peg.557 or bin_151.peg.1189 or bin_151.peg.2578 or bin_151.peg.1502 | -
oligopeptide-transporting ATPase | Ala-Gln [extracellular space] + H2O [cytosol] + ATP [cytosol] → ADP [cytosol] + Phosphate [cytosol] + H+ [cytosol] + Ala-Gln [cytosol] | several | 3.6.3.23, 3.A.1.5.- | bin_151.peg.2302 or bin_151.peg.1450 or bin_151.peg.557 or bin_151.peg.1189 or bin_151.peg.2578 or bin_151.peg.1502 | -
Uracil permease | Uracil [extracellular space] + H+ [extracellular space] ⇌ H+ [cytosol] + Uracil [cytosol] | several | 2.A.40.-.- | bin_151.peg.703 or bin_151.peg.2643 or bin_151.peg.703 or bin_151.peg.2643 | -
Dipeptide transport via ABC system (met-ala) | met-L-ala-L [extracellular space] + H2O [cytosol] + ATP [cytosol] → ADP [cytosol] + Phosphate [cytosol] + H+ [cytosol] + met-L-ala-L [cytosol] | several | 3.A.1.5.- | bin_151.peg.2302 or bin_151.peg.1450 or bin_151.peg.557 or bin_151.peg.1189 or bin_151.peg.2578 or bin_151.peg.1502 | -
nonpolar-amino-acid-transporting ATPase | L-Valine [extracellular space] + H2O [cytosol] + ATP [cytosol] → ADP [cytosol] + Phosphate [cytosol] + H+ [cytosol] + L-Valine [cytosol] | several | 3.6.3.22 | bin_151.peg.1646 or bin_151.peg.456 or bin_151.peg.2768 or bin_151.peg.2767 or bin_151.peg.2769 | -
Dipeptide transport via ABC system (gly-asn) | gly-asn-L [extracellular space] + H2O [cytosol] + ATP [cytosol] → gly-asn-L [cytosol] + ADP [cytosol] + Phosphate [cytosol] + H+ [cytosol] | several | 3.A.1.5.- | bin_151.peg.2302 or bin_151.peg.1450 or bin_151.peg.557 or bin_151.peg.1189 or bin_151.peg.2578 or bin_151.peg.1502 | -
Potassium uptake | K+ [extracellular space] ⇌ K+ [cytosol] | several | 1.A.1.-.- | bin_151.peg.287 | -
oligopeptide-transporting ATPase | Ala-His [extracellular space] + H2O [cytosol] + ATP [cytosol] → ADP [cytosol] + Phosphate [cytosol] + H+ [cytosol] + Ala-His [cytosol] | several | 3.6.3.23, 3.A.1.5.- | bin_151.peg.2302 or bin_151.peg.1450 or bin_151.peg.557 or bin_151.peg.1189 or bin_151.peg.2578 or bin_151.peg.1502 | -
ATP phosphohydrolase (disaccharide-importing) | Chitobiose [extracellular space] + H2O [cytosol] + ATP [cytosol] → ADP [cytosol] + Phosphate [cytosol] + H+ [cytosol] + Chitobiose [cytosol] | several | 3.6.3.18 | bin_151.peg.1843 or bin_151.peg.1842 or bin_151.peg.1844 or bin_151.peg.1841 | -
Adenosylcobalamin transport via ABC system (periplasm) | Calomide [extracellular space] + H2O [cytosol] + ATP [cytosol] → ADP [cytosol] + Phosphate [cytosol] + H+ [cytosol] + Calomide [cytosol] | several | 3.6.3.33 | bin_151.peg.1587 or bin_151.peg.2393 or bin_151.peg.800 or bin_151.peg.801 | -
D-alanyl-D-alanine (DalaDala) transport via ABC system (periplasm) | Ala-Ala [extracellular space] + H2O [cytosol] + ATP [cytosol] → ADP [cytosol] + Phosphate [cytosol] + H+ [cytosol] + Ala-Ala [cytosol] | several | 3.6.3.23 | bin_151.peg.2314 or bin_151.peg.2617 or bin_151.peg.1287 or bin_151.peg.2131 or bin_151.peg.763 or bin_151.peg.2502 or bin_151.peg.2132 or bin_151.peg.1574 or bin_151.peg.1838 or bin_151.peg.1191 or bin_151.peg.1821 or bin_151.peg.2304 or bin_151.peg.2580 or bin_151.peg.543 or bin_151.peg.2130 or bin_151.peg.764 or bin_151.peg.1468 | -
H2Ot5 | H2O [cytosol] → H2O [extracellular space] | several | - | - | -
Mg2+-importing ATPase | Mg [extracellular space] + H2O [cytosol] + ATP [cytosol] → Mg [cytosol] + ADP [cytosol] + Phosphate [cytosol] + H+ [cytosol] | several | 3.6.3.2, 7.2.2.m | - | -
ATP phosphohydrolase (ferric-ion-transporting) | fe3 [extracellular space] + H2O [cytosol] + ATP [cytosol] → fe3 [cytosol] + ADP [cytosol] + Phosphate [cytosol] + H+ [cytosol] | several | 3.6.3.30, 7.2.2.e | - | -
O2 transport via diffusion | O2 [extracellular space] ⇌ O2 [cytosol] | several | - | - | -
Methanol diffusion | Methanol [extracellular space] ⇌ Methanol [cytosol] | several | - | - | -
CO2 transporter via diffusion | CO2 [extracellular space] ⇌ CO2 [cytosol] | several | - | - | -
4-Hydroxybenzoate transport via proton symport | H+ [extracellular space] + 4-Hydroxybenzoate [extracellular space] → 4-Hydroxybenzoate [cytosol] + H+ [cytosol] | several | - | - | -
CoA transporter | CoA [extracellular space] → CoA [cytosol] | several | - | - | -
Transport of putrescine, extracellular | H+ [extracellular space] + Putrescine [extracellular space] → H+ [cytosol] + Putrescine [cytosol] | several | - | - | -
calcium transport in/out via proton antiporter | Ca2+ [extracellular space] + H+ [cytosol] → Ca2+ [cytosol] + H+ [extracellular space] | several | 2.A.19.-.- | - | -
GTP transport via diffusion (extracellular to periplasm) | GTP [extracellular space] → GTP [cytosol] | several | - | - | -
Transport of 7,8-diaminononanoate, extracellular | 7-8-Diaminononanoate [cytosol] + H+ [cytosol] → H+ [extracellular space] + 7-8-Diaminononanoate [extracellular space] | several | - | - | -
S-adenosylmethionine permease SAM3 | S-Adenosyl-L-methionine [extracellular space] + H+ [extracellular space] → S-Adenosyl-L-methionine [cytosol] + H+ [cytosol] | several | - | - | -
dTTP reversible uniport | TTP [extracellular space] → TTP [cytosol] | several | - | - | -
spermidine transport via ABC system | H2O [cytosol] + ATP [cytosol] + Spermidine [extracellular space] → ADP [cytosol] + Phosphate [cytosol] + H+ [cytosol] + Spermidine [cytosol] | several | 3.6.3.31 | - | -
Heme transport via ABC system | H2O [cytosol] + ATP [cytosol] + Heme [extracellular space] → ADP [cytosol] + Phosphate [cytosol] + Heme [cytosol] + H+ [cytosol] | several | - | - | -
Thiamine transporter | H+ [extracellular space] + Thiamin [extracellular space] → H+ [cytosol] + Thiamin [cytosol] | several | - | - | -
chorismate transport in/out via proton symport | H+ [extracellular space] + Chorismate [extracellular space] → H+ [cytosol] + Chorismate [cytosol] | several | - | - | -
NADP transporter | NADP [extracellular space] → NADP [cytosol] | several | - | - | -
manganese transport in via proton symport | Mn2+ [extracellular space] + H+ [extracellular space] → Mn2+ [cytosol] + H+ [cytosol] | several | 2.A.55.-.- | - | -
cobalt (Co+2) transport via diffusion (extracellular to periplasm) | Co2+ [extracellular space] → Co2+ [cytosol] | several | - | - | -
Transport of 8-amino-7-oxononanoate, extracellular | H+ [extracellular space] + 8-Amino-7-oxononanoate [extracellular space] → H+ [cytosol] + 8-Amino-7-oxononanoate [cytosol] | several | - | - | -
folate transport via proton simport | H+ [extracellular space] + Folate [extracellular space] → H+ [cytosol] + Folate [cytosol] | several | - | - | -
1,2 diacylglycerol transport via flipping (periplasm to cytoplasm, n-C18:0) | 1,2-Diacyl-sn-glycerol dioctadecanoyl [extracellular space] → 1,2-Diacyl-sn-glycerol dioctadecanoyl [cytosol] | several | - | - | -
magnesium (Mg+2) transport in/out via proton antiport (periplasm) | 2 H+ [cytosol] + Mg [extracellular space] → 2 H+ [extracellular space] + Mg [cytosol] | several | - | - | -
TRANS-RXNBWI-115525 | H+ [cytosol] + fe3 [extracellular space] → H+ [extracellular space] + fe3 [cytosol] | several | - | - | -
Butyrate_exchange | Butyrate [extracellular space] → Butyrate [cytosol] | several | - | - | -
Copper transport via ABC system | Cu2+ [extracellular space] + H2O [cytosol] + ATP [cytosol] → Cu2+ [cytosol] + ADP [cytosol] + Phosphate [cytosol] + H+ [cytosol] | several | - | bin_151.peg.2187 or bin_151.peg.1808 or bin_151.peg.2650 or bin_151.peg.2032 or bin_151.peg.1436 | -
Copper-transporting ATPase | H2O [cytosol] + ATP [cytosol] + Cu2+ [cytosol] → ADP [cytosol] + Phosphate [cytosol] + Cu2+ [extracellular space] + H+ [cytosol] | several | 3.6.3.-, 3.6.3.4, 3.A.3.-.- | bin_151.peg.2187 or bin_151.peg.1808 or bin_151.peg.2650 or bin_151.peg.2032 or bin_151.peg.1436 | -
chloride (Cl-1) transport via diffusion (extracellular to periplasm) | Cl- [cytosol] ⇌ Cl- [extracellular space] | several | - | bin_151.peg.1241 or bin_151.peg.1241 | -
Chloride/proton antiport | H+ [cytosol] + 2 Cl- [extracellular space] → H+ [extracellular space] + 2 Cl- [cytosol] | several | - | - | -
monosaccharide-transporting ATPase | D-Ribose [extracellular space] + H2O [cytosol] + ATP [cytosol] → ADP [cytosol] + Phosphate [cytosol] + H+ [cytosol] + D-Ribose [cytosol] | several | 3.6.3.17 | (bin_151.peg.2116 and bin_151.peg.2118) or bin_151.peg.1498 or bin_151.peg.1581 or bin_151.peg.1497 or bin_151.peg.1582 | -
D-ribose transport out via ABC system | H2O [cytosol] + ATP [cytosol] + D-Ribose [cytosol] → ADP [cytosol] + Phosphate [cytosol] + H+ [cytosol] + D-Ribose [extracellular space] | several | 3.A.1.2.- | bin_151.peg.2116 and bin_151.peg.2118 | -
cytochrome-aa oxidase (2 protons translocated) | cytochrome-aa-red [cytosol] + 0.5 O2 [cytosol] + 4 H+ [cytosol] → cytochrome-aa-ox [cytosol] + H2O [cytosol] + 2 H+ [extracellular space] | several | - | - | -
cytochrome-aa reductase (menaquinol: 2 protons) | Menaquinol 8 [cytosol] + cytochrome-aa-ox [cytosol] → 2 H+ [extracellular space] + Menaquinone 8 [cytosol] + cytochrome-aa-red [cytosol] | several | - | - | -

Genes: bin_151.peg.2360, bin_151.peg.1951, bin_151.peg.2233, bin_151.peg.2486, bin_151.peg.2460, bin_151.peg.2459, bin_151.peg.2187, bin_151.peg.1808, bin_151.peg.2650, bin_151.peg.2032, bin_151.peg.1436, bin_151.peg.2272, bin_151.peg.550, bin_151.peg.2302, bin_151.peg.1450, bin_151.peg.557, bin_151.peg.1189, bin_151.peg.2578, bin_151.peg.1502, bin_151.peg.2023, bin_151.peg.471, bin_151.peg.1171, bin_151.peg.801, bin_151.peg.1587, bin_151.peg.2393, bin_151.peg.800, bin_151.peg.1224, bin_151.peg.456, bin_151.peg.2769, bin_151.peg.1646, bin_151.peg.2768, bin_151.peg.2767, bin_151.peg.2314, bin_151.peg.2617, bin_151.peg.1287, bin_151.peg.2131, bin_151.peg.763, bin_151.peg.2502, bin_151.peg.2132, bin_151.peg.1574, bin_151.peg.1838, bin_151.peg.1191, bin_151.peg.1821, bin_151.peg.2304, bin_151.peg.2580, bin_151.peg.543, bin_151.peg.2130, bin_151.peg.764, bin_151.peg.1468, bin_151.peg.1607, bin_151.peg.2286, bin_151.peg.321, bin_151.peg.1286, bin_151.peg.1572, bin_151.peg.1562, bin_151.peg.2579, bin_151.peg.2303, bin_151.peg.1822, bin_151.peg.1573, bin_151.peg.1190, bin_151.peg.1467, bin_151.peg.1875, bin_151.peg.842, bin_151.peg.1894, bin_151.peg.364, bin_151.peg.690, bin_151.peg.691, bin_151.peg.692, bin_151.peg.2487, bin_151.peg.396, bin_151.peg.4, bin_151.peg.5, bin_151.peg.918, bin_151.peg.765, bin_151.peg.1571, bin_151.peg.2129, bin_151.peg.542, bin_151.peg.2581, bin_151.peg.3, bin_151.peg.390, bin_151.peg.766, bin_151.peg.2128, bin_151.peg.1276, bin_151.peg.160, bin_151.peg.2206, bin_151.peg.2207, bin_151.peg.159, bin_151.peg.2208, bin_151.peg.1959, bin_151.peg.659, bin_151.peg.858, bin_151.peg.7, bin_151.peg.1655, bin_151.peg.1494, bin_151.peg.2102, bin_151.peg.2116, bin_151.peg.2118, bin_151.peg.1625, bin_151.peg.1734, bin_151.peg.1600, bin_151.peg.1164, bin_151.peg.528, bin_151.peg.2542, bin_151.peg.527, bin_151.peg.529, bin_151.peg.761, bin_151.peg.392, bin_151.peg.2451, bin_151.peg.2017, bin_151.peg.2785, bin_151.peg.2786, bin_151.peg.262, bin_151.peg.484, bin_151.peg.2593, bin_151.peg.2342, bin_151.peg.1985, bin_151.peg.844, bin_151.peg.2329, bin_151.peg.2292, bin_151.peg.394, bin_151.peg.1432, bin_151.peg.1241, bin_151.peg.470, bin_151.peg.695, bin_151.peg.1498, bin_151.peg.1581, bin_151.peg.1497, bin_151.peg.1582, bin_151.peg.2484, bin_151.peg.2615, bin_151.peg.78, bin_151.peg.1876, bin_151.peg.703, bin_151.peg.2643, bin_151.peg.287, bin_151.peg.1843, bin_151.peg.1842, bin_151.peg.1844, bin_151.peg.1841